A KEGG organism pathway
Organism: Wolbachia endosymbiont of Culex quinquefasciatus Pel (Prokaryotes > Bacteria > Alphaproteobacteria > Wolbachia)
Derived from the reference map by orthology, which does not show that the pathway is active here.

## Reaction sequence 1
1) L-Glutamate => gamma-L-Glutamyl-L-cysteine. ATP + L-Glutamate + L-Cysteine <=> ADP + Orthophosphate + gamma-L-Glutamyl-L-cysteine (R00894, EC 6.3.2.2). Catalysed by glutamate---cysteine ligase: WP0753.
2) gamma-L-Glutamyl-L-cysteine => Glutathione. ATP + gamma-L-Glutamyl-L-cysteine + Glycine <=> ADP + Orthophosphate + Glutathione (R00497, EC 6.3.2.3). Catalysed by glutathione synthase: gshB (WP0899).

## Further reactions
* Cys-Gly => Glycine + L-Cysteine. Cys-Gly + H2O <=> L-Cysteine + Glycine (R00899, EC 3.4.11.1). Catalysed by leucyl aminopeptidase: pepA (WP1092).
* RX + Glutathione => R-S-Glutathione. RX + Glutathione <=> Halide + R-S-Glutathione (R03522, EC 2.5.1.18). Catalysed by glutathione S-transferase: WP0941.
* R-S-Cysteinylglycine => S-Substituted L-cysteine + Glycine. R-S-Cysteinylglycine + H2O <=> S-Substituted L-cysteine + Glycine (R04951, EC 3.4.11.1). Catalysed by leucyl aminopeptidase: pepA.
* NADP+ => NADPH. Isocitrate + NADP+ <=> 2-Oxoglutarate + CO2 + NADPH + H+ (R00267, EC 1.1.1.42). Catalysed by isocitrate dehydrogenase: WP0547.

Name of this pathway: Glutathione metabolism - Wolbachia endosymbiont of Culex quinquefasciatus Pel
KEGG pathway wpi00480
Class: Metabolism > Metabolism of other amino acids

## Modules complete in this genome
* Glutathione biosynthesis, glutamate => glutathione (M00118)
